A KEGG organism pathway
Organism: Nocardioides sp. L-11A (Prokaryotes > Bacteria > Actinomycetota > Nocardioides) (part 3 of 3)
Genes are placed on KEGG's reference pathway by orthology. The organism may not use every step.

## Further reactions
  N-Methylputrescine <=> 1-Methylpyrrolinium. N-Methylputrescine + Oxygen + H+ <=> 1-Methylpyrrolinium + Hydrogen peroxide + Ammonia (R04027, EC 1.4.3.21). Catalysed by primary-amine oxidase: QJ852_05845.
  sn-Glycerol 3-phosphate <=> Glycerone phosphate. sn-Glycerol 3-phosphate + NAD+ <=> Glycerone phosphate + NADH + H+ (R00842, EC 1.1.1.94). Catalysed by glycerol-3-phosphate dehydrogenase (NAD(P)+): QJ852_09455.
  sn-Glycerol 3-phosphate <=> Glycerone phosphate. sn-Glycerol 3-phosphate + NADP+ <=> Glycerone phosphate + NADPH + H+ (R00844, EC 1.1.1.94). Catalysed by glycerol-3-phosphate dehydrogenase (NAD(P)+): QJ852_09455.
  sn-Glycerol 3-phosphate <=> Glycerone phosphate. sn-Glycerol 3-phosphate + FAD <=> Glycerone phosphate + FADH2 (R00848, EC 1.1.5.3). Catalysed by glycerol-3-phosphate dehydrogenase: QJ852_13590, QJ852_25535.
  D-Ribulose 5-phosphate <=> D-Xylulose 5-phosphate (R01529, EC 5.1.3.1). Catalysed by ribulose-phosphate 3-epimerase: rpe (QJ852_14520).
  2-Polyprenyl-6-methoxy-1,4-benzoquinone <=> 2-Polyprenyl-3-methyl-6-methoxy-1,4-benzoquinone. 2-Polyprenyl-6-methoxy-1,4-benzoquinone + S-Adenosyl-L-methionine <=> 2-Polyprenyl-3-methyl-6-methoxy-1,4-benzoquinone + S-Adenosyl-L-homocysteine (R08774). Catalysed by demethylmenaquinone methyltransferase / 2-methoxy-6-polyprenyl-1,4-benzoquinol methylase: QJ852_23710.
  D-Fructose 6-phosphate <=> D-Fructose 1,6-bisphosphate. ATP + D-Fructose 6-phosphate <=> ADP + D-Fructose 1,6-bisphosphate (R00756, EC 2.7.1.11). Catalysed by ATP-dependent phosphofructokinase / diphosphate-dependent phosphofructokinase: QJ852_16190.
  D-Fructose 1,6-bisphosphate <=> Glycerone phosphate + D-Glyceraldehyde 3-phosphate (R01068, EC 4.1.2.13). Catalysed by fructose-bisphosphate aldolase, class II: fbaA (QJ852_03805).
  D-Glyceraldehyde 3-phosphate <=> Glycerone phosphate (R01015, EC 5.3.1.1). Catalysed by triosephosphate isomerase (TIM): tpiA (QJ852_13365).
  D-Glyceraldehyde 3-phosphate <=> 3-Phospho-D-glyceroyl phosphate. D-Glyceraldehyde 3-phosphate + Orthophosphate + NAD+ <=> 3-Phospho-D-glyceroyl phosphate + NADH + H+ (R01061, EC 1.2.1.12). Catalysed by glyceraldehyde 3-phosphate dehydrogenase (phosphorylating): gap (QJ852_13355), gap (QJ852_18165), QJ852_24565.
  D-Glyceraldehyde 3-phosphate + D-Fructose 6-phosphate <=> D-Erythrose 4-phosphate + D-Xylulose 5-phosphate. D-Fructose 6-phosphate + D-Glyceraldehyde 3-phosphate <=> D-Erythrose 4-phosphate + D-Xylulose 5-phosphate (R01067, EC 2.2.1.1). Catalysed by transketolase: tkt (QJ852_13400).
  D-Glyceraldehyde 3-phosphate + Sedoheptulose 7-phosphate <=> D-Xylulose 5-phosphate + D-Ribose 5-phosphate. Sedoheptulose 7-phosphate + D-Glyceraldehyde 3-phosphate <=> D-Ribose 5-phosphate + D-Xylulose 5-phosphate (R01641, EC 2.2.1.1). Catalysed by transketolase: tkt.
  D-Ribose 5-phosphate <=> 5-Phospho-alpha-D-ribose 1-diphosphate. ATP + D-Ribose 5-phosphate <=> AMP + 5-Phospho-alpha-D-ribose 1-diphosphate (R01049, EC 2.7.6.1). Catalysed by ribose-phosphate pyrophosphokinase: QJ852_21420.
  D-Ribose 5-phosphate <=> D-Ribulose 5-phosphate (R01056, EC 5.3.1.6). Catalysed by ribose 5-phosphate isomerase B: QJ852_08005.
  D-Glyceraldehyde 3-phosphate + Sedoheptulose 7-phosphate <=> D-Erythrose 4-phosphate + D-Fructose 6-phosphate. Sedoheptulose 7-phosphate + D-Glyceraldehyde 3-phosphate <=> D-Erythrose 4-phosphate + D-Fructose 6-phosphate (R08575, EC 2.2.1.2). Catalysed by transaldolase: tal (QJ852_13395).
  D-Fructose 6-phosphate <=> D-Fructose 1,6-bisphosphate. D-Fructose 1,6-bisphosphate + H2O <=> D-Fructose 6-phosphate + Orthophosphate (R00762, EC 3.1.3.11). Catalysed by fructose-1,6-bisphosphatase II: glpX (QJ852_20970).
  D-Fructose 6-phosphate <=> D-Fructose 1,6-bisphosphate. Diphosphate + D-Fructose 6-phosphate <=> Orthophosphate + D-Fructose 1,6-bisphosphate (R00764, EC 2.7.1.90). Catalysed by ATP-dependent phosphofructokinase / diphosphate-dependent phosphofructokinase: QJ852_16190.
  2-Oxoadipate <=> Glutaryl-CoA. 2-Oxoadipate + CoA + NAD+ <=> Glutaryl-CoA + CO2 + NADH + H+ (R01933, EC 1.2.1.-). Catalysed by dihydrolipoyl dehydrogenase: lpdA.
  Glutaryl-CoA <=> Crotonoyl-CoA. Glutaryl-CoA + Electron-transferring flavoprotein <=> Crotonoyl-CoA + Reduced electron-transferring flavoprotein + CO2 (R02488, EC 1.3.8.6). Catalysed by glutaryl-CoA dehydrogenase: QJ852_18010, QJ852_21870.
  Indole <=> L-Tryptophan. L-Serine + Indole <=> L-Tryptophan + H2O (R00674, EC 4.2.1.20). Catalysed by tryptophan synthase alpha chain: trpA; tryptophan synthase beta chain: trpB; tryptophan synthase beta chain: QJ852_21325.
  L-Arginine <=> L-Citrulline. L-Arginine + H2O <=> L-Citrulline + Ammonia (R00552, EC 3.5.3.6). Catalysed by arginine deiminase: QJ852_12055, QJ852_18305.
  Propanoyl-CoA <=> (S)-Methylmalonyl-CoA. ATP + Propanoyl-CoA + HCO3- <=> ADP + Orthophosphate + (S)-Methylmalonyl-CoA (R01859, EC 6.4.1.3). Catalysed by acetyl-CoA/propionyl-CoA/long-chain acyl-CoA carboxylase, biotin carboxylase, biotin carboxyl carrier protein: QJ852_02020; propionyl-CoA/long-chain acyl-CoA carboxylase carboxyl transferase subunit: QJ852_02030.
  Prephenate <=> 3-(4-Hydroxyphenyl)pyruvate. Prephenate + NAD+ <=> 3-(4-Hydroxyphenyl)pyruvate + CO2 + NADH + H+ (R01728, EC 1.3.1.12). Catalysed by prephenate dehydrogenase: QJ852_14750.
  Isocitrate <=> Oxalosuccinate. Isocitrate + NADP+ <=> Oxalosuccinate + NADPH + H+ (R01899, EC 1.1.1.42). Catalysed by isocitrate dehydrogenase: QJ852_20345.
  Oxalosuccinate <=> 2-Oxoglutarate. Oxalosuccinate <=> 2-Oxoglutarate + CO2 (R00268, EC 1.1.1.42). Catalysed by isocitrate dehydrogenase: QJ852_20345.
  (S)-Malate <=> Fumarate. (S)-Malate <=> Fumarate + H2O (R01082, EC 4.2.1.2). Catalysed by fumarate hydratase, class I: QJ852_21080; fumarate hydratase, class II: QJ852_21105.
  alpha-D-Glucose 6-phosphate <=> beta-D-Glucose 6-phosphate (R02739, EC 5.3.1.9). Catalysed by glucose-6-phosphate isomerase: pgi (QJ852_13390).
  beta-D-Glucose 6-phosphate <=> D-Glucono-1,5-lactone 6-phosphate. beta-D-Glucose 6-phosphate + NADP+ <=> D-Glucono-1,5-lactone 6-phosphate + NADPH + H+ (R02736, EC 1.1.1.363, 1.1.1.49). Catalysed by glucose-6-phosphate 1-dehydrogenase: zwf (QJ852_09315), zwf (QJ852_20685).
  D-Glucono-1,5-lactone 6-phosphate <=> 6-Phospho-D-gluconate. D-Glucono-1,5-lactone 6-phosphate + H2O <=> 6-Phospho-D-gluconate (R02035, EC 3.1.1.31). Catalysed by 6-phosphogluconolactonase: pgl (QJ852_13385).
  6-Phospho-D-gluconate <=> D-Ribulose 5-phosphate. 6-Phospho-D-gluconate + NADP+ <=> D-Ribulose 5-phosphate + CO2 + NADPH + H+ (R01528, EC 1.1.1.44). Catalysed by 6-phosphogluconate dehydrogenase: gnd (QJ852_00015).
  6-Phospho-D-gluconate <=> D-Ribulose 5-phosphate. 6-Phospho-D-gluconate + NAD+ <=> D-Ribulose 5-phosphate + CO2 + NADH + H+ (R10221, EC 1.1.1.343). Catalysed by 6-phosphogluconate dehydrogenase: gnd.
  beta-D-Glucose 6-phosphate <=> D-Glucono-1,5-lactone 6-phosphate. beta-D-Glucose 6-phosphate + NAD+ <=> D-Glucono-1,5-lactone 6-phosphate + NADH + H+ (R10907, EC 1.1.1.363). Catalysed by glucose-6-phosphate 1-dehydrogenase: zwf.
  alpha-D-Glucose 6-phosphate <=> beta-D-Fructose 6-phosphate (R02740, EC 5.3.1.9). Catalysed by glucose-6-phosphate isomerase: pgi.
  alpha-D-Glucose 6-phosphate <=> D-Fructose 6-phosphate (R13199, EC 5.3.1.9). Catalysed by glucose-6-phosphate isomerase: pgi.
  D-Glucose 6-phosphate <=> D-Glucose. ATP + D-Glucose <=> ADP + D-Glucose 6-phosphate (R00299, EC 2.7.1.2). Catalysed by glucokinase: QJ852_16245, QJ852_16250.
  D-Gluconic acid <=> 6-Phospho-D-gluconate. ATP + D-Gluconic acid <=> ADP + 6-Phospho-D-gluconate (R01737, EC 2.7.1.12). Catalysed by gluconokinase: QJ852_05815.
  D-Glucose 6-phosphate <=> D-Fructose 6-phosphate (R00771, EC 5.3.1.9). Catalysed by glucose-6-phosphate isomerase: pgi.
  D-Glucose 6-phosphate <=> 1D-myo-Inositol 3-phosphate (R07324, EC 5.5.1.4). Catalysed by myo-inositol-1-phosphate synthase: QJ852_27020.
  1D-myo-Inositol 3-phosphate <=> myo-Inositol. 1D-myo-Inositol 3-phosphate + H2O <=> myo-Inositol + Orthophosphate (R01187, EC 3.1.3.25). Catalysed by myo-inositol-1(or 4)-monophosphatase: QJ852_15525.
  Starch <=> D-Glucose 1-phosphate. Starch + Orthophosphate <=> Amylose + D-Glucose 1-phosphate (R02111, EC 2.4.1.1). Catalysed by glycogen phosphorylase: glgP (QJ852_10335).
  Starch <=> Maltose + Dextrin. Starch <=> Dextrin + Maltose (R02112, EC 3.2.1.1). Catalysed by maltose alpha-D-glucosyltransferase / alpha-amylase: treS (QJ852_10320).
  Maltodextrin <=> Maltose. Maltodextrin + H2O <=> Maltose (R11262, EC 3.2.1.1). Catalysed by maltose alpha-D-glucosyltransferase / alpha-amylase: treS.
  alpha,alpha-Trehalose <=> D-Glucose. alpha,alpha-Trehalose + Orthophosphate <=> D-Glucose + beta-D-Glucose 1-phosphate (R02727, EC 2.4.1.64). Catalysed by alpha,alpha-trehalose phosphorylase: QJ852_25885.
  L-Homoserine <=> O-Succinyl-L-homoserine. Succinyl-CoA + L-Homoserine <=> CoA + O-Succinyl-L-homoserine (R01777, EC 2.3.1.46). Catalysed by homoserine O-acetyltransferase/O-succinyltransferase: QJ852_10195.
  O-Succinyl-L-homoserine <=> Succinate + L-Cystathionine. O-Succinyl-L-homoserine + L-Cysteine <=> L-Cystathionine + Succinate (R03260, EC 2.5.1.48). Catalysed by cystathionine gamma-synthase: QJ852_06780, QJ852_09465.
  Succinate <=> Succinyl-CoA. ATP + Succinate + CoA <=> ADP + Orthophosphate + Succinyl-CoA (R00405, EC 6.2.1.5). Catalysed by succinyl-CoA synthetase alpha subunit: sucD (QJ852_20430); succinyl-CoA synthetase beta subunit: sucC (QJ852_20435).
  Succinate <=> Fumarate. Quinone + Succinate <=> Hydroquinone + Fumarate (R02164, EC 1.3.5.1). Catalysed by succinate dehydrogenase flavoprotein subunit: QJ852_20265; succinate dehydrogenase iron-sulfur subunit: QJ852_20270.
  Succinate <=> Succinyl-CoA. Succinyl-CoA + Acetate <=> Acetyl-CoA + Succinate (R10343, EC 2.8.3.18). Catalysed by succinyl-CoA:acetate CoA-transferase: QJ852_16670.
  L-Threonine <=> Glycine. L-Threonine <=> Glycine + Acetaldehyde (R00751, EC 4.1.2.48). Catalysed by threonine aldolase: QJ852_00360, QJ852_06640.
  L-Threonine <=> 2-Oxobutanoate. L-Threonine <=> 2-Oxobutanoate + Ammonia (R00996, EC 4.3.1.19). Catalysed by threonine dehydratase: ilvA, QJ852_08315.
  Penicillin <=> 6-Aminopenicillanate. Penicillin + H2O <=> Carboxylate + 6-Aminopenicillanate (R02170, EC 3.5.1.11). Catalysed by penicillin G amidase: QJ852_22295.
  Fe-coproporphyrin III <=> Coproporphyrin III. Fe-coproporphyrin III + 2 H+ <=> Coproporphyrin III + Fe2+ (R11329, EC 4.99.1.9). Catalysed by protoporphyrin/coproporphyrin ferrochelatase: QJ852_15530.
  Aminofructose 6-phosphate <=> Iminoerythrose 4-phosphate. Aminofructose 6-phosphate + D-Ribose 5-phosphate <=> Iminoerythrose 4-phosphate + Sedoheptulose 7-phosphate (R06590, EC 2.2.1.1). Catalysed by transketolase: tkt.
  Cadaverine <=> 5-Aminopentanal. Cadaverine + H2O + Oxygen <=> 5-Aminopentanal + Ammonia + Hydrogen peroxide (R06740, EC 1.4.3.21). Catalysed by primary-amine oxidase: QJ852_05845.
  AMP <=> ADP. ATP + AMP <=> 2 ADP (R00127, EC 2.7.4.3). Catalysed by adenylate kinase: QJ852_06255, QJ852_22050.
  IMP <=> 1-(5'-Phosphoribosyl)-5-formamido-4-imidazolecarboxamide. IMP + H2O <=> 1-(5'-Phosphoribosyl)-5-formamido-4-imidazolecarboxamide (R01127, EC 3.5.4.10). Catalysed by phosphoribosylaminoimidazolecarboxamide formyltransferase / IMP cyclohydrolase: purH (QJ852_20390).
  IMP <=> Xanthosine 5'-phosphate. IMP + NAD+ + H2O <=> Xanthosine 5'-phosphate + NADH + H+ (R01130, EC 1.1.1.205). Catalysed by IMP dehydrogenase: QJ852_20660, guaB (QJ852_20675).
  Xanthosine 5'-phosphate <=> Xanthine. Xanthosine 5'-phosphate + Diphosphate <=> Xanthine + 5-Phospho-alpha-D-ribose 1-diphosphate (R02142, EC 2.4.2.8). Catalysed by hypoxanthine phosphoribosyltransferase: hpt (QJ852_24155).
  Xanthosine 5'-phosphate <=> Xanthosine. Xanthosine 5'-phosphate + H2O <=> Xanthosine + Orthophosphate (R02719, EC 3.1.3.5). Catalysed by 5'-nucleotidase: QJ852_12520.
  Xanthosine <=> Xanthine. Xanthosine + Orthophosphate <=> Xanthine + alpha-D-Ribose 1-phosphate (R02297, EC 2.4.2.1). Catalysed by purine-nucleoside phosphorylase: QJ852_07865; purine/pyrimidine-nucleoside phosphorylase: QJ852_05785.
  L-Asparagine <=> L-Aspartate. L-Asparagine + H2O <=> L-Aspartate + Ammonia (R00485, EC 3.5.1.1). Catalysed by L-asparaginase: QJ852_21020.
  Sulfate <=> Adenylyl sulfate. ATP + Sulfate <=> Diphosphate + Adenylyl sulfate (R00529, EC 2.7.7.4). Catalysed by sulfate adenylyltransferase subunit 1: QJ852_04690; sulfate adenylyltransferase subunit 2: cysD (QJ852_04695).
  N-Acetylornithine <=> L-Ornithine. N-Acetylornithine + H2O <=> Acetate + L-Ornithine (R00669, EC 3.5.1.16). Catalysed by acetylornithine deacetylase: QJ852_03150, QJ852_03510, QJ852_04625, QJ852_13410.
  Ethanol <=> Acetaldehyde. Ethanol + NAD+ <=> Acetaldehyde + NADH + H+ (R00754, EC 1.1.1.1). Catalysed by S-(hydroxymethyl)glutathione dehydrogenase / alcohol dehydrogenase: QJ852_04945, QJ852_23545; alcohol dehydrogenase, propanol-preferring: QJ852_04965, QJ852_04995.
  5-Phosphoribosylamine <=> 5-Phospho-alpha-D-ribose 1-diphosphate. 5-Phosphoribosylamine + Diphosphate + L-Glutamate <=> L-Glutamine + 5-Phospho-alpha-D-ribose 1-diphosphate + H2O (R01072, EC 2.4.2.14). Catalysed by amidophosphoribosyltransferase: purF (QJ852_04125).
  L-Leucine <=> 4-Methyl-2-oxopentanoate. L-Leucine + H2O + NAD+ <=> 4-Methyl-2-oxopentanoate + Ammonia + NADH + H+ (R01088, EC 1.4.1.9). Catalysed by leucine dehydrogenase: QJ852_10670.
  L-Leucine <=> 4-Methyl-2-oxopentanoate. L-Leucine + 2-Oxoglutarate <=> 4-Methyl-2-oxopentanoate + L-Glutamate (R01090, EC 2.6.1.42). Catalysed by branched-chain amino acid aminotransferase: QJ852_09230, QJ852_12840.
  Butanoyl-CoA <=> Crotonoyl-CoA. Butanoyl-CoA + FAD <=> FADH2 + Crotonoyl-CoA (R01175, EC 1.3.3.6, 1.3.8.7). Catalysed by acyl-CoA oxidase: QJ852_24185; acyl-CoA dehydrogenase: QJ852_00605, QJ852_00655, QJ852_00900, QJ852_04975, QJ852_05020, QJ852_11945, QJ852_13760, QJ852_20125, QJ852_23440, QJ852_23520, QJ852_24245, QJ852_24800.
  alpha-D-Glucose <=> beta-D-Glucose (R01602, EC 5.1.3.3). Catalysed by aldose 1-epimerase: QJ852_14985.
  beta-D-Glucose <=> beta-D-Glucose 6-phosphate. ATP + beta-D-Glucose <=> ADP + beta-D-Glucose 6-phosphate (R01600, EC 2.7.1.2). Catalysed by glucokinase: QJ852_16245, QJ852_16250.
  Apo-[acyl-carrier protein] <=> Acyl-carrier protein. CoA + Apo-[acyl-carrier protein] <=> Adenosine 3',5'-bisphosphate + Acyl-carrier protein (R01625, EC 2.7.8.7). Catalysed by holo-[acyl-carrier protein] synthase: QJ852_20780.
  alpha-D-Glucose <=> alpha-D-Glucose 6-phosphate. ATP + alpha-D-Glucose <=> ADP + alpha-D-Glucose 6-phosphate (R01786, EC 2.7.1.2). Catalysed by glucokinase: QJ852_16245, QJ852_16250.
  (S)-3-Hydroxybutanoyl-CoA <=> Acetoacetyl-CoA. (S)-3-Hydroxybutanoyl-CoA + NAD+ <=> Acetoacetyl-CoA + NADH + H+ (R01975, EC 1.1.1.35). Catalysed by 3-hydroxyacyl-CoA dehydrogenase / enoyl-CoA hydratase / 3-hydroxybutyryl-CoA epimerase: QJ852_00805.
  N-Acetylornithine <=> N-Acetyl-L-glutamate 5-semialdehyde. N-Acetylornithine + 2-Oxoglutarate <=> N-Acetyl-L-glutamate 5-semialdehyde + L-Glutamate (R02283, EC 2.6.1.11). Catalysed by acetylornithine/N-succinyldiaminopimelate aminotransferase: QJ852_14890.
  Prunasin <=> Mandelonitrile. Prunasin + H2O <=> Mandelonitrile + D-Glucose (R02558, EC 3.2.1.21). Catalysed by beta-glucosidase: QJ852_25495.
  Long-chain acyl-CoA <=> Long-chain alcohol. Long-chain acyl-CoA + 2 NADPH + 2 H+ <=> Long-chain alcohol + 2 NADP+ + CoA (R10104, EC 1.2.1.84). Catalysed by alcohol-forming fatty acyl-CoA reductase: QJ852_15555.
  Long-chain alcohol <=> Wax ester. Long-chain acyl-CoA + Long-chain alcohol <=> CoA + Wax ester (R13459, EC 2.3.1.75). Catalysed by wax synthase / diacylglycerol O-acyltransferase: QJ852_05965, QJ852_15070, QJ852_18585.
  Prunasin <=> Amygdalin. Prunasin + D-Glucose <=> Amygdalin + H2O (R02985, EC 3.2.1.21). Catalysed by beta-glucosidase: QJ852_25495.
  (S)-3-Hydroxybutanoyl-CoA <=> Crotonoyl-CoA. (S)-3-Hydroxybutanoyl-CoA <=> Crotonoyl-CoA + H2O (R03026, EC 4.2.1.150, 4.2.1.17). Catalysed by enoyl-CoA hydratase: QJ852_10380, QJ852_18405, QJ852_21510; short-chain-enoyl-CoA hydratase: QJ852_21495; 3-hydroxyacyl-CoA dehydrogenase / enoyl-CoA hydratase / 3-hydroxybutyryl-CoA epimerase: QJ852_00805.
  (S)-2-Methylbutanoyl-CoA <=> 2-Methylbut-2-enoyl-CoA. (S)-2-Methylbutanoyl-CoA + Acceptor <=> 2-Methylbut-2-enoyl-CoA + Reduced acceptor (R03172, EC 1.3.8.5, 1.3.8.7). Catalysed by acyl-CoA dehydrogenase: QJ852_00605, QJ852_00655, QJ852_00900, QJ852_04975, QJ852_05020, QJ852_11945, QJ852_13760, QJ852_20125, QJ852_23440, QJ852_23520, QJ852_24245, QJ852_24800; short-chain 2-methylacyl-CoA dehydrogenase: QJ852_08145.
  Links (S)-2-Methylbutanoyl-CoA and CoA. (S)-2-Methylbutanoyl-CoA + Enzyme N6-(dihydrolipoyl)lysine <=> CoA + [Dihydrolipoyllysine-residue (2-methylpropanoyl)transferase] S-(2-methylbutanoyl)dihydrolipoyllysine (R03174, EC 2.3.1.168). Catalysed by 2-oxoisovalerate dehydrogenase E2 component (dihydrolipoyl transacylase): QJ852_00455, QJ852_03060, QJ852_26820.
  5-Phosphoribosylamine <=> 5'-Phosphoribosylglycinamide. ATP + 5-Phosphoribosylamine + Glycine <=> ADP + Orthophosphate + 5'-Phosphoribosylglycinamide (R04144, EC 6.3.4.13). Catalysed by phosphoribosylamine---glycine ligase: purD (QJ852_03895).
  5'-Phosphoribosylglycinamide <=> 5'-Phosphoribosyl-N-formylglycinamide. 10-Formyltetrahydrofolate + 5'-Phosphoribosylglycinamide <=> Tetrahydrofolate + 5'-Phosphoribosyl-N-formylglycinamide (R04325, EC 2.1.2.2). Catalysed by phosphoribosylglycinamide formyltransferase 1: purN (QJ852_20395).
  5'-Phosphoribosyl-N-formylglycinamide <=> 2-(Formamido)-N1-(5'-phosphoribosyl)acetamidine. ATP + 5'-Phosphoribosyl-N-formylglycinamide + L-Glutamine + H2O <=> ADP + Orthophosphate + 2-(Formamido)-N1-(5'-phosphoribosyl)acetamidine + L-Glutamate (R04463, EC 6.3.5.3). Catalysed by phosphoribosylformylglycinamidine synthase subunit PurS: purS (QJ852_04050); phosphoribosylformylglycinamidine synthase subunit PurQ / glutaminase: purQ; phosphoribosylformylglycinamidine synthase subunit PurL: purL (QJ852_04085).
  2-(Formamido)-N1-(5'-phosphoribosyl)acetamidine <=> Aminoimidazole ribotide. ATP + 2-(Formamido)-N1-(5'-phosphoribosyl)acetamidine <=> ADP + Orthophosphate + Aminoimidazole ribotide (R04208, EC 6.3.3.1). Catalysed by phosphoribosylformylglycinamidine cyclo-ligase: purM (QJ852_04130).
  Aminoimidazole ribotide <=> 5-Carboxyamino-1-(5-phospho-D-ribosyl)imidazole. ATP + Aminoimidazole ribotide + HCO3- <=> ADP + Orthophosphate + 5-Carboxyamino-1-(5-phospho-D-ribosyl)imidazole (R07404, EC 6.3.4.18). Catalysed by 5-(carboxyamino)imidazole ribonucleotide synthase: QJ852_08245.
  5-Carboxyamino-1-(5-phospho-D-ribosyl)imidazole <=> 1-(5-Phospho-D-ribosyl)-5-amino-4-imidazolecarboxylate (R07405, EC 5.4.99.18). Catalysed by 5-(carboxyamino)imidazole ribonucleotide mutase: purE (QJ852_08250).
  1-(5-Phospho-D-ribosyl)-5-amino-4-imidazolecarboxylate <=> 1-(5'-Phosphoribosyl)-5-amino-4-(N-succinocarboxamide)-imidazole. ATP + 1-(5-Phospho-D-ribosyl)-5-amino-4-imidazolecarboxylate + L-Aspartate <=> ADP + Orthophosphate + 1-(5'-Phosphoribosyl)-5-amino-4-(N-succinocarboxamide)-imidazole (R04591, EC 6.3.2.6). Catalysed by phosphoribosylaminoimidazole-succinocarboxamide synthase: QJ852_04035.
  1-(5'-Phosphoribosyl)-5-amino-4-(N-succinocarboxamide)-imidazole <=> 1-(5'-Phosphoribosyl)-5-amino-4-imidazolecarboxamide. 1-(5'-Phosphoribosyl)-5-amino-4-(N-succinocarboxamide)-imidazole <=> Fumarate + 1-(5'-Phosphoribosyl)-5-amino-4-imidazolecarboxamide (R04559, EC 4.3.2.2). Catalysed by adenylosuccinate lyase: purB (QJ852_03925).
  1-(5'-Phosphoribosyl)-5-amino-4-imidazolecarboxamide <=> 1-(5'-Phosphoribosyl)-5-formamido-4-imidazolecarboxamide. 10-Formyltetrahydrofolate + 1-(5'-Phosphoribosyl)-5-amino-4-imidazolecarboxamide <=> Tetrahydrofolate + 1-(5'-Phosphoribosyl)-5-formamido-4-imidazolecarboxamide (R04560, EC 2.1.2.3). Catalysed by phosphoribosylaminoimidazolecarboxamide formyltransferase / IMP cyclohydrolase: purH.
  (2S,3S)-3-Hydroxy-2-methylbutanoyl-CoA <=> 2-Methylacetoacetyl-CoA. (2S,3S)-3-Hydroxy-2-methylbutanoyl-CoA + NAD+ <=> 2-Methylacetoacetyl-CoA + NADH + H+ (R04203, EC 1.1.1.35). Catalysed by 3-hydroxyacyl-CoA dehydrogenase / enoyl-CoA hydratase / 3-hydroxybutyryl-CoA epimerase: QJ852_00805.
  (2S,3S)-3-Hydroxy-2-methylbutanoyl-CoA <=> 2-Methylbut-2-enoyl-CoA. (2S,3S)-3-Hydroxy-2-methylbutanoyl-CoA <=> 2-Methylbut-2-enoyl-CoA + H2O (R04204, EC 4.2.1.17). Catalysed by enoyl-CoA hydratase: QJ852_10380, QJ852_18405, QJ852_21510; 3-hydroxyacyl-CoA dehydrogenase / enoyl-CoA hydratase / 3-hydroxybutyryl-CoA epimerase: QJ852_00805.
  2-Octaprenyl-6-methoxy-1,4-benzoquinone <=> 2-Octaprenyl-3-methyl-6-methoxy-1,4-benzoquinone. 2-Octaprenyl-6-methoxy-1,4-benzoquinone + S-Adenosyl-L-methionine <=> 2-Octaprenyl-3-methyl-6-methoxy-1,4-benzoquinone + S-Adenosyl-L-homocysteine (R04990). Catalysed by demethylmenaquinone methyltransferase / 2-methoxy-6-polyprenyl-1,4-benzoquinol methylase: QJ852_23710.
  Butanoyl-CoA <=> Crotonoyl-CoA. Butanoyl-CoA + NADP+ <=> Crotonoyl-CoA + NADPH + H+ (R09738, EC 1.3.1.86). Catalysed by crotonyl-CoA reductase: ccrA (QJ852_16850).
  Very-long-chain acyl-CoA <=> Very-long-chain alpha-carboxyacyl-CoA. ATP + Very-long-chain acyl-CoA + HCO3- <=> ADP + Orthophosphate + Very-long-chain alpha-carboxyacyl-CoA (R13256, EC 6.4.1.-). Catalysed by acetyl-CoA/propionyl-CoA/long-chain acyl-CoA carboxylase, biotin carboxylase, biotin carboxyl carrier protein: QJ852_02020; propionyl-CoA/long-chain acyl-CoA carboxylase carboxyl transferase subunit: QJ852_02030.
  Links Very-long-chain acyl-[acyl-carrier protein] and Very-long-chain trans-2-enoyl-[acyl-carrier protein]. Very-long-chain acyl-[acyl-carrier protein] + NAD+ <=> Very-long-chain trans-2-enoyl-[acyl-carrier protein] + NADH + H+ (R13265, EC 1.3.1.118). Catalysed by meromycolic acid enoyl-[acyl-carrier protein] reductase: fabI.
  UDP-glucose <=> D-Glucose 1-phosphate. UTP + D-Glucose 1-phosphate <=> Diphosphate + UDP-glucose (R00289, EC 2.7.7.9). Catalysed by UTP--glucose-1-phosphate uridylyltransferase: QJ852_22285.
  D-Fructose <=> D-Fructose 6-phosphate. ATP + D-Fructose <=> ADP + D-Fructose 6-phosphate (R00760, EC 2.7.1.4). Catalysed by fructokinase: QJ852_20915.
  Sucrose <=> D-Fructose. Sucrose + H2O <=> D-Fructose + D-Glucose (R00801, EC 3.2.1.20). Catalysed by alpha-glucosidase: QJ852_22570.
  UDP-glucose <=> alpha,alpha'-Trehalose 6-phosphate. UDP-glucose + alpha-D-Glucose 6-phosphate <=> UDP + alpha,alpha'-Trehalose 6-phosphate (R02737, EC 2.4.1.15). Catalysed by trehalose 6-phosphate synthase: QJ852_07470.
  alpha,alpha'-Trehalose 6-phosphate <=> alpha,alpha-Trehalose. alpha,alpha'-Trehalose 6-phosphate + H2O <=> alpha,alpha-Trehalose + Orthophosphate (R02778, EC 3.1.3.12). Catalysed by trehalose 6-phosphate phosphatase: otsB (QJ852_07495).
  (S)-3-Methyl-2-oxopentanoic acid + Enzyme N6-(lipoyl)lysine <=> [Dihydrolipoyllysine-residue (2-methylpropanoyl)transferase] S-(2-methylbutanoyl)dihydrolipoyllysine + CO2 (R04225, EC 1.2.4.4). Catalysed by 2-oxoisovalerate dehydrogenase E1 component subunit alpha: QJ852_00445, pdhA (QJ852_03050), QJ852_26810; 2-oxoisovalerate dehydrogenase E1 component subunit beta: QJ852_00450, QJ852_03055, QJ852_26815; 2-oxoisovalerate dehydrogenase E1 component: QJ852_01400, QJ852_21900.
  Enzyme N6-(dihydrolipoyl)lysine + NAD+ <=> Enzyme N6-(lipoyl)lysine + NADH + H+ (R07618, EC 1.8.1.4). Catalysed by dihydrolipoyl dehydrogenase: lpdA.
  Long-chain acyl-[acyl-carrier protein] + NAD+ <=> Long-chain trans-2-enoyl-[acyl-carrier protein] + NADH + H+ (R13261, EC 1.3.1.118). Catalysed by meromycolic acid enoyl-[acyl-carrier protein] reductase: fabI.

## Other genes on the map
  ppdK (QJ852_18255): (GenBank) pyruvate, phosphate dikinase [K01006; EC 2.7.9.1]
  QJ852_26980: nitrilase-related carbon-nitrogen hydrolase [K12251; EC 3.5.1.53]

The pathway described above: Biosynthesis of secondary metabolites - Nocardioides sp. L-11A
KEGG pathway nocd01110

## Modules complete in this genome
  Valine/isoleucine biosynthesis, pyruvate => valine / 2-oxobutanoate => isoleucine (M00019)
  Histidine biosynthesis, PRPP => histidine (M00026)
  Threonine biosynthesis, aspartate => homoserine => threonine (M00018)
  Leucine biosynthesis, 2-oxoisovalerate => 2-oxoisocaproate (M00432)
  Siroheme biosynthesis, glutamyl-tRNA => siroheme (M00846)
  dTDP-L-Rha biosynthesis, Glc-1P => dTDP-L-Rha (M00793)
